Lactobacillus paracasei subsp. paracasei Lpp230 (Tjmoutinho/Lactobacillus): Glycolysis / Gluconeogenesis
Organism: Lacticaseibacillus paracasei subsp. paracasei Lpp230
21 reactions and 35 genes.
The model file names no subsystems; reactions are grouped by the subsystem or pathway that their identifiers have in BiGG, VMH, KEGG or MetaCyc, so a group may be only a fragment of its pathway.

1. ATP:oxaloacetate carboxy-lyase (transphosphorylating;phosphoenolpyruvate-forming), EC 4.1.1.49
   ATP + Oxaloacetate → ADP + CO2 + Phosphoenolpyruvate  (cytosol)
   Genes: 1256219_._3_._peg_._1862 or 1256219_._3_._peg_._1863

2. ITP:oxaloacetate carboxy-lyase (adding ITP; phosphoenolpyruvate-forming), EC 4.1.1.32
   Oxaloacetate + ITP ⇌ CO2 + Phosphoenolpyruvate + IDP  (cytosol)
   Genes: 1256219_._3_._peg_._1690

3. ATP:pyruvate 2-O-phosphotransferase, EC 2.7.1.40
   ATP + Pyruvate ⇌ ADP + Phosphoenolpyruvate + H+  (cytosol)
   Genes: 1256219_._3_._peg_._1745

4. 2-phospho-D-glycerate hydro-lyase (phosphoenolpyruvate-forming), EC 4.2.1.11
   2-Phospho-D-glycerate ⇌ H2O + Phosphoenolpyruvate  (cytosol)
   Genes: 1256219_._3_._peg_._1255 or 1256219_._3_._peg_._1877

5. Salicin 6-phosphate glucohydrolase, EC 3.2.1.86
   H2O + Salicin-6P → beta-D-Glucose 6-phosphate + Saligenin  (cytosol)
   Genes: (1256219_._3_._peg_._1619 or 1256219_._3_._peg_._1732 or 1256219_._3_._peg_._2184 or 1256219_._3_._peg_._2223 or 1256219_._3_._peg_._868) or (1256219_._3_._peg_._1619 or 1256219_._3_._peg_._1732 or 1256219_._3_._peg_._2184 or 1256219_._3_._peg_._2223 or 1256219_._3_._peg_._868)

6. beta-D-Glucose 6-phosphate ketol-isomerase, EC 5.3.1.9
   beta-D-Glucose 6-phosphate ⇌ D-fructose-6-phosphate  (cytosol)
   Genes: 1256219_._3_._peg_._1129 or 1256219_._3_._peg_._899 or 1256219_._3_._peg_._900

7. ATP:beta-D-glucose 6-phosphotransferase, EC 2.7.1.1, 2.7.1.2
   ATP + beta-D-Glucose ⇌ ADP + H+ + beta-D-Glucose 6-phosphate  (cytosol)
   Genes: 1256219_._3_._peg_._168

8. alpha-D-Glucose 6-phosphate ketol-isomerase, EC 5.1.3.15, 5.3.1.9
   D-glucose-6-phosphate ⇌ beta-D-Glucose 6-phosphate  (cytosol)
   Genes: 1256219_._3_._peg_._1129 or 1256219_._3_._peg_._899 or 1256219_._3_._peg_._900

9. GTP:oxaloacetate carboxy-lyase (adding GTP;phosphoenolpyruvate-forming), EC 4.1.1.32
   Oxaloacetate + GTP → CO2 + GDP + Phosphoenolpyruvate  (cytosol)
   Genes: 1256219_._3_._peg_._1690

10. (S)-Lactate:NAD+ oxidoreductase, EC 1.1.1.27
   NAD + L-Lactate ⇌ NADH + Pyruvate + H+  (cytosol)
   Genes: (1256219_._3_._peg_._1816 or 1256219_._3_._peg_._530 or 1256219_._3_._peg_._591 or 1256219_._3_._peg_._856) or (1256219_._3_._peg_._1816 or 1256219_._3_._peg_._530 or 1256219_._3_._peg_._591 or 1256219_._3_._peg_._856)

11. pyruvate:thiamin diphosphate acetaldehydetransferase (decarboxylating), EC 1.2.4.1, 2.2.1.6, 4.1.1.1
   Pyruvate + TPP + H+ → CO2 + 2-Hydroxyethyl-ThPP  (cytosol)
   Genes: 1256219_._3_._peg_._2029 or (1256219_._3_._peg_._859 and 1256219_._3_._peg_._860)

12. 2-(alpha-Hydroxyethyl)thiamine diphosphate:lipoamide, EC 1.2.4.1
   Lipoamide + 2-Hydroxyethyl-ThPP ⇌ TPP + S-Acetyldihydrolipoamide  (cytosol)
   Genes: 1256219_._3_._peg_._859 and 1256219_._3_._peg_._860

13. acetyl-CoA:enzyme N6-(dihydrolipoyl)lysine S-acetyltransferase, EC 2.3.1.12
   Acetyl-CoA + Dihydrolipoamide ⇌ CoA + S-Acetyldihydrolipoamide  (cytosol)
   Genes: 1256219_._3_._peg_._858

14. D-glyceraldehyde-3-phosphate aldose-ketose-isomerase, EC 5.3.1.1
   Glyceraldehyde3-phosphate ⇌ Glycerone-phosphate  (cytosol)
   Genes: 1256219_._3_._peg_._1256 or 1256219_._3_._peg_._399

15. Arbutin 6-phosphate glucohydrolase, EC 3.2.1.86
   H2O + Arbutin-6P → Quinol + beta-D-Glucose 6-phosphate  (cytosol)
   Genes: (1256219_._3_._peg_._1619 or 1256219_._3_._peg_._1732 or 1256219_._3_._peg_._2184 or 1256219_._3_._peg_._2223 or 1256219_._3_._peg_._868) or (1256219_._3_._peg_._1619 or 1256219_._3_._peg_._1732 or 1256219_._3_._peg_._2184 or 1256219_._3_._peg_._2223 or 1256219_._3_._peg_._868)

16. 2-Phospho-D-glycerate 2,3-phosphomutase, EC 5.4.2.1, 5.4.2.11, 5.4.2.12
   2-Phospho-D-glycerate ⇌ 3-Phosphoglycerate  (cytosol)
   Genes: 1256219_._3_._peg_._1412 or 1256219_._3_._peg_._330

17. ATP:3-phospho-D-glycerate 1-phosphotransferase, EC 2.7.2.3
   ATP + 3-Phosphoglycerate ⇌ ADP + 1,3-Bisphospho-D-glycerate  (cytosol)
   Genes: 1256219_._3_._peg_._1257

18. 3-phospho-D-glycerate 1,2-phosphomutase, EC 5.4.2.1, 5.4.2.4
   H+ + 1,3-Bisphospho-D-glycerate ⇌ DPG  (cytosol)
   Genes: 1256219_._3_._peg_._1315

19. Ethanol:NAD+ oxidoreductase, EC 1.1.1.1, 1.1.1.71
   NAD + Ethanol ⇌ NADH + H+ + Acetaldehyde  (cytosol)
   Genes: (1256219_._3_._peg_._1591 or 1256219_._3_._peg_._373 or 1256219_._3_._peg_._408) or (1256219_._3_._peg_._1591 or 1256219_._3_._peg_._373 or 1256219_._3_._peg_._408)

20. alpha-D-Glucose 1-phosphate 1,6-phosphomutase, EC 5.4.2.2, 5.4.2.5
   Glucose-1-phosphate ⇌ D-glucose-6-phosphate  (cytosol)
   Genes: 1256219_._3_._peg_._1241

21. D-glucose 1-epimerase, EC 5.1.3.3
   D-Glucose ⇌ beta-D-Glucose  (cytosol)
   Genes: 1256219_._3_._peg_._2301 or 1256219_._3_._peg_._787

Genes: 1256219_._3_._peg_._1862, 1256219_._3_._peg_._1863, 1256219_._3_._peg_._859, 1256219_._3_._peg_._860, 1256219_._3_._peg_._1690, 1256219_._3_._peg_._1745, 1256219_._3_._peg_._1619, 1256219_._3_._peg_._1732, 1256219_._3_._peg_._2184, 1256219_._3_._peg_._2223, 1256219_._3_._peg_._868, 1256219_._3_._peg_._1129, 1256219_._3_._peg_._899, 1256219_._3_._peg_._900, 1256219_._3_._peg_._1816, 1256219_._3_._peg_._530, 1256219_._3_._peg_._591, 1256219_._3_._peg_._856, 1256219_._3_._peg_._1256, 1256219_._3_._peg_._399, 1256219_._3_._peg_._858, 1256219_._3_._peg_._168, 1256219_._3_._peg_._1257, 1256219_._3_._peg_._1412, 1256219_._3_._peg_._330, 1256219_._3_._peg_._1591, 1256219_._3_._peg_._373, 1256219_._3_._peg_._408, 1256219_._3_._peg_._2029, 1256219_._3_._peg_._1255, 1256219_._3_._peg_._1877, 1256219_._3_._peg_._1315, 1256219_._3_._peg_._1241, 1256219_._3_._peg_._2301, 1256219_._3_._peg_._787